# Metabolic pathways - Corynebacterium lujinxingii (part 1 of 4)
KEGG pathway cluj01100
Organism: Corynebacterium lujinxingii (Prokaryotes > Bacteria > Actinomycetota > Corynebacterium)
Genes are placed on KEGG's reference pathway by orthology. The organism may not use every step.
Class: Pathway map

## Citrate cycle (TCA cycle, Krebs cycle) (module M00009, complete in this genome)
1. Acetyl-CoA + Oxaloacetate <=> Citrate. Citrate + CoA <=> Acetyl-CoA + H2O + Oxaloacetate (R00351, EC 2.3.3.1). Catalysed by citrate synthase: IAU68_02980.
2. Citrate <=> Isocitrate. Citrate <=> cis-Aconitate + H2O (R01325, EC 4.2.1.3). Catalysed by aconitate hydratase: acnA (IAU68_06075). Then: Isocitrate <=> cis-Aconitate + H2O (R01900, EC 4.2.1.3). Catalysed by aconitate hydratase: acnA. Alternatively: Citrate <=> Isocitrate (R01324, EC 4.2.1.3). Catalysed by aconitate hydratase: acnA.
3. Isocitrate <=> 2-Oxoglutarate. Isocitrate + NADP+ <=> Oxalosuccinate + NADPH + H+ (R01899, EC 1.1.1.42). Catalysed by isocitrate dehydrogenase: IAU68_02140. Then: Oxalosuccinate <=> 2-Oxoglutarate + CO2 (R00268, EC 1.1.1.42). Catalysed by isocitrate dehydrogenase: IAU68_02140. Alternatively: Isocitrate + NADP+ <=> 2-Oxoglutarate + CO2 + NADPH + H+ (R00267, EC 1.1.1.42). Catalysed by isocitrate dehydrogenase: IAU68_02140.
4. 2-Oxoglutarate + Enzyme N6-(lipoyl)lysine => [Dihydrolipoyllysine-residue succinyltransferase] S-succinyldihydrolipoyllysine. 2-Oxoglutarate + Thiamin diphosphate <=> 3-Carboxy-1-hydroxypropyl-ThPP + CO2 (R00621, EC 1.2.4.2). Catalysed by multifunctional 2-oxoglutarate metabolism enzyme: IAU68_04640. Then: 3-Carboxy-1-hydroxypropyl-ThPP + Enzyme N6-(lipoyl)lysine <=> [Dihydrolipoyllysine-residue succinyltransferase] S-succinyldihydrolipoyllysine + Thiamin diphosphate (R03316, EC 1.2.4.2). Catalysed by multifunctional 2-oxoglutarate metabolism enzyme: IAU68_04640. Alternatively: 2-Oxoglutarate + Enzyme N6-(lipoyl)lysine <=> [Dihydrolipoyllysine-residue succinyltransferase] S-succinyldihydrolipoyllysine + CO2 (R01700, EC 1.2.4.2). Catalysed by multifunctional 2-oxoglutarate metabolism enzyme: IAU68_04640.
5. [Dihydrolipoyllysine-residue succinyltransferase] S-succinyldihydrolipoyllysine => Succinyl-CoA + Enzyme N6-(dihydrolipoyl)lysine. Succinyl-CoA + Enzyme N6-(dihydrolipoyl)lysine <=> CoA + [Dihydrolipoyllysine-residue succinyltransferase] S-succinyldihydrolipoyllysine (R02570, EC 2.3.1.61). Catalysed by multifunctional 2-oxoglutarate metabolism enzyme: IAU68_04640.
6. Enzyme N6-(dihydrolipoyl)lysine <=> Enzyme N6-(lipoyl)lysine. Enzyme N6-(dihydrolipoyl)lysine + NAD+ <=> Enzyme N6-(lipoyl)lysine + NADH + H+ (R07618, EC 1.8.1.4). Catalysed by dihydrolipoyl dehydrogenase: lpdA (IAU68_01000).
7. Succinyl-CoA <=> Succinate. Succinyl-CoA + Acetate <=> Acetyl-CoA + Succinate (R10343, EC 2.8.3.18). Catalysed by succinyl-CoA:acetate CoA-transferase: IAU68_09560.
8. Succinate <=> Fumarate. Quinone + Succinate <=> Hydroquinone + Fumarate (R02164, EC 1.3.5.1). Catalysed by succinate dehydrogenase flavoprotein subunit: IAU68_01015; succinate dehydrogenase iron-sulfur subunit: IAU68_01020; succinate dehydrogenase cytochrome b subunit: IAU68_01010.
9. Fumarate <=> (S)-Malate. (S)-Malate <=> Fumarate + H2O (R01082, EC 4.2.1.2). Catalysed by fumarate hydratase, class II: IAU68_04040.
10. (S)-Malate <=> Oxaloacetate. (S)-Malate + NAD+ <=> Oxaloacetate + NADH + H+ (R00342, EC 1.1.1.37). Catalysed by malate dehydrogenase: IAU68_09000. Alternatively: (S)-Malate + Quinone <=> Oxaloacetate + Hydroquinone (R00361, EC 1.1.5.4). Catalysed by malate dehydrogenase (quinone): mqo (IAU68_07465).

## Tetrahydrofolate biosynthesis, GTP => THF (module M00126, complete in this genome)
1. GTP <=> Formamidopyrimidine nucleoside triphosphate. GTP + H2O <=> Formamidopyrimidine nucleoside triphosphate (R00428, EC 3.5.4.16). Catalysed by GTP cyclohydrolase IA: folE (IAU68_09945).
2. Formamidopyrimidine nucleoside triphosphate <=> 2,5-Diaminopyrimidine nucleoside triphosphate. Formamidopyrimidine nucleoside triphosphate + H2O <=> 2,5-Diaminopyrimidine nucleoside triphosphate + Formate (R05046, EC 3.5.4.16). Catalysed by GTP cyclohydrolase IA: folE.
3. 2,5-Diaminopyrimidine nucleoside triphosphate <=> 2,5-Diamino-6-(5'-triphosphoryl-3',4'-trihydroxy-2'-oxopentyl)-amino-4-oxopyrimidine (R05048, EC 3.5.4.16). Catalysed by GTP cyclohydrolase IA: folE.
4. 2,5-Diamino-6-(5'-triphosphoryl-3',4'-trihydroxy-2'-oxopentyl)-amino-4-oxopyrimidine <=> 7,8-Dihydroneopterin 3'-triphosphate. 7,8-Dihydroneopterin 3'-triphosphate + H2O <=> 2,5-Diamino-6-(5'-triphosphoryl-3',4'-trihydroxy-2'-oxopentyl)-amino-4-oxopyrimidine (R04639, EC 3.5.4.16). Catalysed by GTP cyclohydrolase IA: folE.
5. 7,8-Dihydroneopterin 3'-triphosphate <=> Dihydroneopterin phosphate. Reaction R04638. No gene is listed for this step.
6. Dihydroneopterin phosphate <=> 7,8-Dihydroneopterin. Reaction R04621. No gene is listed for this step.
Alternative to steps 5-6: 7,8-Dihydroneopterin 3'-triphosphate <=> 7,8-Dihydroneopterin. 7,8-Dihydroneopterin 3'-triphosphate + 3 H2O <=> 7,8-Dihydroneopterin + 3 Orthophosphate (R04620, EC 3.1.3.1). Catalysed by alkaline phosphatase D: IAU68_00590, IAU68_05260.
7. 7,8-Dihydroneopterin <=> 6-(Hydroxymethyl)-7,8-dihydropterin. 7,8-Dihydroneopterin <=> Glycolaldehyde + 6-(Hydroxymethyl)-7,8-dihydropterin (R03504, EC 4.1.2.25). Catalysed by 7,8-dihydroneopterin aldolase/epimerase/oxygenase: folB (IAU68_09935).
8. 6-(Hydroxymethyl)-7,8-dihydropterin <=> 6-Hydroxymethyl-7,8-dihydropterin diphosphate. ATP + 6-(Hydroxymethyl)-7,8-dihydropterin <=> AMP + 6-Hydroxymethyl-7,8-dihydropterin diphosphate (R03503, EC 2.7.6.3). Catalysed by 2-amino-4-hydroxy-6-hydroxymethyldihydropteridine diphosphokinase: folK (IAU68_09930).
9. From the product of step 7: 6-(Hydroxymethyl)-7,8-dihydropterin <=> Dihydropteroate. 6-(Hydroxymethyl)-7,8-dihydropterin + 4-Aminobenzoate <=> Dihydropteroate + H2O (R03066, EC 2.5.1.15). Catalysed by dihydropteroate synthase: folP (IAU68_04565), folP (IAU68_09940).
10. From the product of step 8: 6-Hydroxymethyl-7,8-dihydropterin diphosphate <=> Dihydropteroate. 6-Hydroxymethyl-7,8-dihydropterin diphosphate + 4-Aminobenzoate <=> Diphosphate + Dihydropteroate (R03067, EC 2.5.1.15). Catalysed by dihydropteroate synthase: folP.
11. Dihydropteroate <=> Dihydrofolate. ATP + Dihydropteroate + L-Glutamate <=> ADP + Orthophosphate + Dihydrofolate (R02237, EC 6.3.2.12, 6.3.2.17). Catalysed by dihydrofolate synthase / folylpolyglutamate synthase: IAU68_08990.
12. Dihydrofolate <=> Tetrahydrofolate. Tetrahydrofolate + NAD+ <=> Dihydrofolate + NADH + H+ (R00936, EC 1.5.1.3). Catalysed by dihydrofolate reductase: IAU68_03040. Alternatively: Tetrahydrofolate + NADP+ <=> Dihydrofolate + NADPH + H+ (R00939, EC 1.5.1.3). Catalysed by dihydrofolate reductase: IAU68_03040.

## De novo purine biosynthesis, PRPP + glutamine => IMP (module M00048, complete in this genome)
1. 5-Phospho-alpha-D-ribose 1-diphosphate + L-Glutamine <=> 5-Phosphoribosylamine. 5-Phosphoribosylamine + Diphosphate + L-Glutamate <=> L-Glutamine + 5-Phospho-alpha-D-ribose 1-diphosphate + H2O (R01072, EC 2.4.2.14). Catalysed by amidophosphoribosyltransferase: IAU68_09630.
2. 5-Phosphoribosylamine <=> 5'-Phosphoribosylglycinamide. ATP + 5-Phosphoribosylamine + Glycine <=> ADP + Orthophosphate + 5'-Phosphoribosylglycinamide (R04144, EC 6.3.4.13). Catalysed by phosphoribosylamine---glycine ligase: purD (IAU68_09720).
3. 5'-Phosphoribosylglycinamide <=> 5'-Phosphoribosyl-N-formylglycinamide. 10-Formyltetrahydrofolate + 5'-Phosphoribosylglycinamide <=> Tetrahydrofolate + 5'-Phosphoribosyl-N-formylglycinamide (R04325, EC 2.1.2.2). Catalysed by phosphoribosylglycinamide formyltransferase 1: IAU68_03105. Alternatively: Formate + ATP + 5'-Phosphoribosylglycinamide <=> ADP + Orthophosphate + 5'-Phosphoribosyl-N-formylglycinamide (R06974, EC 6.3.1.21). Catalysed by phosphoribosylglycinamide formyltransferase 2: IAU68_10205.
4. 5'-Phosphoribosyl-N-formylglycinamide <=> 2-(Formamido)-N1-(5'-phosphoribosyl)acetamidine. ATP + 5'-Phosphoribosyl-N-formylglycinamide + L-Glutamine + H2O <=> ADP + Orthophosphate + 2-(Formamido)-N1-(5'-phosphoribosyl)acetamidine + L-Glutamate (R04463, EC 6.3.5.3). Catalysed by phosphoribosylformylglycinamidine synthase subunit PurS: purS (IAU68_09655); phosphoribosylformylglycinamidine synthase subunit PurQ / glutaminase: purQ (IAU68_09650); phosphoribosylformylglycinamidine synthase subunit PurL: purL (IAU68_09645).
5. 2-(Formamido)-N1-(5'-phosphoribosyl)acetamidine <=> Aminoimidazole ribotide. ATP + 2-(Formamido)-N1-(5'-phosphoribosyl)acetamidine <=> ADP + Orthophosphate + Aminoimidazole ribotide (R04208, EC 6.3.3.1). Catalysed by phosphoribosylformylglycinamidine cyclo-ligase: IAU68_09625.
6. Aminoimidazole ribotide <=> 5-Carboxyamino-1-(5-phospho-D-ribosyl)imidazole. ATP + Aminoimidazole ribotide + HCO3- <=> ADP + Orthophosphate + 5-Carboxyamino-1-(5-phospho-D-ribosyl)imidazole (R07404, EC 6.3.4.18). Catalysed by 5-(carboxyamino)imidazole ribonucleotide synthase: IAU68_02320.
7. 5-Carboxyamino-1-(5-phospho-D-ribosyl)imidazole <=> 1-(5-Phospho-D-ribosyl)-5-amino-4-imidazolecarboxylate (R07405, EC 5.4.99.18). Catalysed by 5-(carboxyamino)imidazole ribonucleotide mutase: purE (IAU68_02325).
8. 1-(5-Phospho-D-ribosyl)-5-amino-4-imidazolecarboxylate <=> 1-(5'-Phosphoribosyl)-5-amino-4-(N-succinocarboxamide)-imidazole. ATP + 1-(5-Phospho-D-ribosyl)-5-amino-4-imidazolecarboxylate + L-Aspartate <=> ADP + Orthophosphate + 1-(5'-Phosphoribosyl)-5-amino-4-(N-succinocarboxamide)-imidazole (R04591, EC 6.3.2.6). Catalysed by phosphoribosylaminoimidazole-succinocarboxamide synthase: IAU68_09705.
9. 1-(5'-Phosphoribosyl)-5-amino-4-(N-succinocarboxamide)-imidazole <=> 1-(5'-Phosphoribosyl)-5-amino-4-imidazolecarboxamide. 1-(5'-Phosphoribosyl)-5-amino-4-(N-succinocarboxamide)-imidazole <=> Fumarate + 1-(5'-Phosphoribosyl)-5-amino-4-imidazolecarboxamide (R04559, EC 4.3.2.2). Catalysed by adenylosuccinate lyase: IAU68_09715.
10. 1-(5'-Phosphoribosyl)-5-amino-4-imidazolecarboxamide <=> 1-(5'-Phosphoribosyl)-5-formamido-4-imidazolecarboxamide. 10-Formyltetrahydrofolate + 1-(5'-Phosphoribosyl)-5-amino-4-imidazolecarboxamide <=> Tetrahydrofolate + 1-(5'-Phosphoribosyl)-5-formamido-4-imidazolecarboxamide (R04560, EC 2.1.2.3). Catalysed by phosphoribosylaminoimidazolecarboxamide formyltransferase / IMP cyclohydrolase: purH (IAU68_03110).
11. 1-(5'-Phosphoribosyl)-5-formamido-4-imidazolecarboxamide <=> IMP. IMP + H2O <=> 1-(5'-Phosphoribosyl)-5-formamido-4-imidazolecarboxamide (R01127, EC 3.5.4.10). Catalysed by phosphoribosylaminoimidazolecarboxamide formyltransferase / IMP cyclohydrolase: purH.

## Pentose phosphate pathway (Pentose phosphate cycle) (module M00004, complete in this genome)
1. beta-D-Glucose 6-phosphate <=> D-Glucono-1,5-lactone 6-phosphate. beta-D-Glucose 6-phosphate + NADP+ <=> D-Glucono-1,5-lactone 6-phosphate + NADPH + H+ (R02736, EC 1.1.1.363, 1.1.1.49). Catalysed by glucose-6-phosphate 1-dehydrogenase: IAU68_06195. Alternatively: beta-D-Glucose 6-phosphate + NAD+ <=> D-Glucono-1,5-lactone 6-phosphate + NADH + H+ (R10907, EC 1.1.1.363). Catalysed by glucose-6-phosphate 1-dehydrogenase: IAU68_06195.
2. D-Glucono-1,5-lactone 6-phosphate <=> 6-Phospho-D-gluconate. D-Glucono-1,5-lactone 6-phosphate + H2O <=> 6-Phospho-D-gluconate (R02035, EC 3.1.1.31). Catalysed by 6-phosphogluconolactonase: pgl (IAU68_06205).
3. 6-Phospho-D-gluconate <=> D-Ribulose 5-phosphate. 6-Phospho-D-gluconate + NADP+ <=> D-Ribulose 5-phosphate + CO2 + NADPH + H+ (R01528, EC 1.1.1.44). Catalysed by 6-phosphogluconate dehydrogenase: gndA (IAU68_05800). Alternatively: 6-Phospho-D-gluconate + NAD+ <=> D-Ribulose 5-phosphate + CO2 + NADH + H+ (R10221, EC 1.1.1.343). Catalysed by 6-phosphogluconate dehydrogenase: gndA.
4. D-Ribulose 5-phosphate <=> D-Xylulose 5-phosphate (R01529, EC 5.1.3.1). Catalysed by ribulose-phosphate 3-epimerase: rpe (IAU68_06275).
5. From the product of step 3: D-Ribulose 5-phosphate <=> D-Ribose 5-phosphate. D-Ribose 5-phosphate <=> D-Ribulose 5-phosphate (R01056, EC 5.3.1.6). Catalysed by ribose 5-phosphate isomerase B: IAU68_09110.
6. D-Ribose 5-phosphate + D-Xylulose 5-phosphate <=> Sedoheptulose 7-phosphate + D-Glyceraldehyde 3-phosphate. Sedoheptulose 7-phosphate + D-Glyceraldehyde 3-phosphate <=> D-Ribose 5-phosphate + D-Xylulose 5-phosphate (R01641, EC 2.2.1.1). Catalysed by transketolase: IAU68_06185.
7. Sedoheptulose 7-phosphate + D-Glyceraldehyde 3-phosphate <=> D-Erythrose 4-phosphate + D-Fructose 6-phosphate (R08575, EC 2.2.1.2). Catalysed by transaldolase: tal (IAU68_06190).
8. D-Erythrose 4-phosphate + D-Xylulose 5-phosphate <=> D-Fructose 6-phosphate + D-Glyceraldehyde 3-phosphate. D-Fructose 6-phosphate + D-Glyceraldehyde 3-phosphate <=> D-Erythrose 4-phosphate + D-Xylulose 5-phosphate (R01067, EC 2.2.1.1). Catalysed by transketolase: IAU68_06185.
9. D-Fructose 6-phosphate <=> alpha-D-Glucose 6-phosphate. alpha-D-Glucose 6-phosphate <=> D-Fructose 6-phosphate (R13199, EC 5.3.1.9). Catalysed by glucose-6-phosphate isomerase: pgi (IAU68_03075).
10. alpha-D-Glucose 6-phosphate <=> beta-D-Glucose 6-phosphate (R02739, EC 5.3.1.9). Catalysed by glucose-6-phosphate isomerase: pgi.

## Valine/isoleucine biosynthesis, pyruvate => valine / 2-oxobutanoate => isoleucine (module M00019, complete in this genome)
1. Pyruvate <=> (S)-2-Acetolactate. (S)-2-Acetolactate + CO2 <=> 2 Pyruvate (R00226, EC 2.2.1.6). Catalysed by acetolactate synthase I/II/III large subunit: IAU68_05135; acetolactate synthase I/III small subunit: ilvN (IAU68_05140).
2. (S)-2-Acetolactate <=> 3-Hydroxy-3-methyl-2-oxobutanoic acid (R05071, EC 1.1.1.86). Catalysed by ketol-acid reductoisomerase: ilvC (IAU68_05145).
3. 3-Hydroxy-3-methyl-2-oxobutanoic acid => (R)-2,3-Dihydroxy-3-methylbutanoate. (R)-2,3-Dihydroxy-3-methylbutanoate + NADP+ <=> 3-Hydroxy-3-methyl-2-oxobutanoic acid + NADPH + H+ (R04440, EC 1.1.1.86). Catalysed by ketol-acid reductoisomerase: ilvC.
Alternative to steps 2-3: (S)-2-Acetolactate => (R)-2,3-Dihydroxy-3-methylbutanoate. (R)-2,3-Dihydroxy-3-methylbutanoate + NADP+ <=> (S)-2-Acetolactate + NADPH + H+ (R04439, EC 1.1.1.86). Catalysed by ketol-acid reductoisomerase: ilvC.
4. (R)-2,3-Dihydroxy-3-methylbutanoate <=> 3-Methyl-2-oxobutanoic acid. (R)-2,3-Dihydroxy-3-methylbutanoate <=> 3-Methyl-2-oxobutanoic acid + H2O (R04441, EC 4.2.1.9). Catalysed by dihydroxy-acid dehydratase: ilvD (IAU68_05125).
5. 3-Methyl-2-oxobutanoic acid <=> L-Valine. L-Valine + 2-Oxoglutarate <=> 3-Methyl-2-oxobutanoic acid + L-Glutamate (R01214, EC 2.6.1.42). Catalysed by branched-chain amino acid aminotransferase: IAU68_08130.
6. New starting compound: 2-Oxobutanoate <=> (S)-2-Aceto-2-hydroxybutanoate. Pyruvate + 2-Oxobutanoate <=> (S)-2-Aceto-2-hydroxybutanoate + CO2 (R08648, EC 2.2.1.6). Catalysed by acetolactate synthase I/II/III large subunit: IAU68_05135; acetolactate synthase I/III small subunit: ilvN.
7. (S)-2-Aceto-2-hydroxybutanoate <=> (R)-3-Hydroxy-3-methyl-2-oxopentanoate (R05069, EC 1.1.1.86). Catalysed by ketol-acid reductoisomerase: ilvC.
8. (R)-3-Hydroxy-3-methyl-2-oxopentanoate => (R)-2,3-Dihydroxy-3-methylpentanoate. (R)-2,3-Dihydroxy-3-methylpentanoate + NADP+ <=> (R)-3-Hydroxy-3-methyl-2-oxopentanoate + NADPH + H+ (R05068, EC 1.1.1.86). Catalysed by ketol-acid reductoisomerase: ilvC.
9. (R)-2,3-Dihydroxy-3-methylpentanoate <=> (S)-3-Methyl-2-oxopentanoic acid. (R)-2,3-Dihydroxy-3-methylpentanoate <=> (S)-3-Methyl-2-oxopentanoic acid + H2O (R05070, EC 4.2.1.9). Catalysed by dihydroxy-acid dehydratase: ilvD.
10. (S)-3-Methyl-2-oxopentanoic acid <=> L-Isoleucine. L-Isoleucine + 2-Oxoglutarate <=> (S)-3-Methyl-2-oxopentanoic acid + L-Glutamate (R02199, EC 2.6.1.42). Catalysed by branched-chain amino acid aminotransferase: IAU68_08130.

## Glycolysis (Embden-Meyerhof pathway), glucose => pyruvate (module M00001, complete in this genome)
1. alpha-D-Glucose <=> alpha-D-Glucose 6-phosphate. ATP + alpha-D-Glucose <=> ADP + alpha-D-Glucose 6-phosphate (R01786, EC 2.7.1.2). Catalysed by glucokinase: IAU68_08055. Alternatively: Polyphosphate + alpha-D-Glucose <=> Polyphosphate + alpha-D-Glucose 6-phosphate (R02189, EC 2.7.1.63). Catalysed by polyphosphate glucokinase: IAU68_06690.
2. alpha-D-Glucose 6-phosphate <=> D-Fructose 6-phosphate. Reaction R13199 (pgi), as in step 9 of module M00004.
3. D-Fructose 6-phosphate <=> D-Fructose 1,6-bisphosphate. ATP + D-Fructose 6-phosphate <=> ADP + D-Fructose 1,6-bisphosphate (R00756, EC 2.7.1.11). Catalysed by ATP-dependent phosphofructokinase / diphosphate-dependent phosphofructokinase: IAU68_05080.
4. D-Fructose 1,6-bisphosphate <=> Glycerone phosphate + D-Glyceraldehyde 3-phosphate (R01068, EC 4.1.2.13). Catalysed by fructose-bisphosphate aldolase, class II: fbaA (IAU68_10245).
5. Glycerone phosphate <=> D-Glyceraldehyde 3-phosphate. D-Glyceraldehyde 3-phosphate <=> Glycerone phosphate (R01015, EC 5.3.1.1). Catalysed by triosephosphate isomerase (TIM): IAU68_06215.
6. D-Glyceraldehyde 3-phosphate <=> 3-Phospho-D-glyceroyl phosphate. D-Glyceraldehyde 3-phosphate + Orthophosphate + NAD+ <=> 3-Phospho-D-glyceroyl phosphate + NADH + H+ (R01061, EC 1.2.1.12). Catalysed by glyceraldehyde 3-phosphate dehydrogenase (phosphorylating): IAU68_03380, gap (IAU68_06225).
7. 3-Phospho-D-glyceroyl phosphate <=> 3-Phospho-D-glycerate. ATP + 3-Phospho-D-glycerate <=> ADP + 3-Phospho-D-glyceroyl phosphate (R01512, EC 2.7.2.3). Catalysed by phosphoglycerate kinase: IAU68_06220.
8. 3-Phospho-D-glycerate <=> 2-Phospho-D-glycerate. 2-Phospho-D-glycerate <=> 3-Phospho-D-glycerate (R01518, EC 5.4.2.11). Catalysed by 2,3-bisphosphoglycerate-dependent phosphoglycerate mutase: IAU68_01100.
9. 2-Phospho-D-glycerate <=> Phosphoenolpyruvate. 2-Phospho-D-glycerate <=> Phosphoenolpyruvate + H2O (R00658, EC 4.2.1.11). Catalysed by enolase 1/2/3: eno (IAU68_08585).
10. Phosphoenolpyruvate <=> Pyruvate. ATP + Pyruvate <=> ADP + Phosphoenolpyruvate (R00200, EC 2.7.1.40). Catalysed by pyruvate kinase: pyk (IAU68_07730).

## Gluconeogenesis, oxaloacetate => fructose-6P (module M00003, complete in this genome)
1. Oxaloacetate <=> Phosphoenolpyruvate. GTP + Oxaloacetate <=> GDP + Phosphoenolpyruvate + CO2 (R00431, EC 4.1.1.32). Catalysed by phosphoenolpyruvate carboxykinase (GTP): IAU68_10575. Alternatively: ITP + Oxaloacetate <=> IDP + Phosphoenolpyruvate + CO2 (R00726, EC 4.1.1.32). Catalysed by phosphoenolpyruvate carboxykinase (GTP): IAU68_10575.
2. Phosphoenolpyruvate <=> 2-Phospho-D-glycerate. Reaction R00658 (eno), as in step 9 of module M00001.
3. 2-Phospho-D-glycerate <=> 3-Phospho-D-glycerate. Reaction R01518 (IAU68_01100), as in step 8 of module M00001.
4. 3-Phospho-D-glycerate <=> 3-Phospho-D-glyceroyl phosphate. Reaction R01512 (IAU68_06220), as in step 7 of module M00001.
5. 3-Phospho-D-glyceroyl phosphate <=> D-Glyceraldehyde 3-phosphate. Reaction R01061 (IAU68_03380, gap), as in step 6 of module M00001.
6. D-Glyceraldehyde 3-phosphate <=> Glycerone phosphate. Reaction R01015 (IAU68_06215), as in step 5 of module M00001.
7. Glycerone phosphate + D-Glyceraldehyde 3-phosphate <=> D-Fructose 1,6-bisphosphate. Reaction R01068 (fbaA), as in step 4 of module M00001.
8. D-Fructose 1,6-bisphosphate <=> D-Fructose 6-phosphate. D-Fructose 1,6-bisphosphate + H2O <=> D-Fructose 6-phosphate + Orthophosphate (R00762, EC 3.1.3.11). Catalysed by fructose-1,6-bisphosphatase II: glpX (IAU68_04050).

## Methionine biosynthesis, aspartate => homoserine => methionine (module M00017, complete in this genome)
1. L-Aspartate <=> 4-Phospho-L-aspartate. ATP + L-Aspartate <=> ADP + 4-Phospho-L-aspartate (R00480, EC 2.7.2.4). Catalysed by aspartate kinase: IAU68_00685.
2. 4-Phospho-L-aspartate <=> L-Aspartate 4-semialdehyde. L-Aspartate 4-semialdehyde + Orthophosphate + NADP+ <=> 4-Phospho-L-aspartate + NADPH + H+ (R02291, EC 1.2.1.11). Catalysed by aspartate-semialdehyde dehydrogenase: IAU68_00690.
3. L-Aspartate 4-semialdehyde <=> L-Homoserine. L-Homoserine + NAD+ <=> L-Aspartate 4-semialdehyde + NADH + H+ (R01773, EC 1.1.1.3). Catalysed by homoserine dehydrogenase: IAU68_04860. Alternatively: L-Homoserine + NADP+ <=> L-Aspartate 4-semialdehyde + NADPH + H+ (R01775, EC 1.1.1.3). Catalysed by homoserine dehydrogenase: IAU68_04860.
4. L-Homoserine <=> O-Succinyl-L-homoserine. Succinyl-CoA + L-Homoserine <=> CoA + O-Succinyl-L-homoserine (R01777, EC 2.3.1.46). Catalysed by homoserine O-acetyltransferase/O-succinyltransferase: IAU68_02130.
5. O-Succinyl-L-homoserine <=> L-Cystathionine. O-Succinyl-L-homoserine + L-Cysteine <=> L-Cystathionine + Succinate (R03260, EC 2.5.1.48). Catalysed by cystathionine gamma-synthase: IAU68_09125.
6. From the product of step 3: L-Homoserine <=> O-Phospho-L-homoserine. ATP + L-Homoserine <=> ADP + O-Phospho-L-homoserine (R01771, EC 2.7.1.39). Catalysed by homoserine kinase: IAU68_04865.
7. O-Phospho-L-homoserine <=> L-Cystathionine. Reaction R13363. No gene is listed for this step.
8. L-Cystathionine <=> L-Homocysteine. L-Cystathionine + H2O <=> L-Homocysteine + Ammonia + Pyruvate (R01286, EC 4.4.1.13). Catalysed by cysteine-S-conjugate beta-lyase: IAU68_08795.
9. L-Homocysteine <=> L-Methionine. 5-Methyltetrahydropteroyltri-L-glutamate + L-Homocysteine <=> Tetrahydropteroyltri-L-glutamate + L-Methionine (R04405, EC 2.1.1.14). Catalysed by 5-methyltetrahydropteroyltriglutamate--homocysteine methyltransferase: metE (IAU68_00135).

## C5 isoprenoid biosynthesis, non-mevalonate pathway (module M00096, complete in this genome)
1. D-Glyceraldehyde 3-phosphate + Pyruvate <=> 1-Deoxy-D-xylulose 5-phosphate. Pyruvate + D-Glyceraldehyde 3-phosphate <=> 1-Deoxy-D-xylulose 5-phosphate + CO2 (R05636, EC 2.2.1.7). Catalysed by 1-deoxy-D-xylulose-5-phosphate synthase: IAU68_06660.
2. 1-Deoxy-D-xylulose 5-phosphate <=> 2-C-Methyl-D-erythritol 4-phosphate. 2-C-Methyl-D-erythritol 4-phosphate + NADP+ <=> 1-Deoxy-D-xylulose 5-phosphate + NADPH + H+ (R05688, EC 1.1.1.267). Catalysed by 1-deoxy-D-xylulose-5-phosphate reductoisomerase: IAU68_07510.
3. 2-C-Methyl-D-erythritol 4-phosphate <=> 4-(Cytidine 5'-diphospho)-2-C-methyl-D-erythritol. 2-C-Methyl-D-erythritol 4-phosphate + CTP <=> 4-(Cytidine 5'-diphospho)-2-C-methyl-D-erythritol + Diphosphate (R05633, EC 2.7.7.60). Catalysed by 2-C-methyl-D-erythritol 4-phosphate cytidylyltransferase: IAU68_09810.
4. 4-(Cytidine 5'-diphospho)-2-C-methyl-D-erythritol <=> 2-Phospho-4-(cytidine 5'-diphospho)-2-C-methyl-D-erythritol. 4-(Cytidine 5'-diphospho)-2-C-methyl-D-erythritol + ATP <=> 2-Phospho-4-(cytidine 5'-diphospho)-2-C-methyl-D-erythritol + ADP (R05634, EC 2.7.1.148). Catalysed by 4-diphosphocytidyl-2-C-methyl-D-erythritol kinase: IAU68_03295.
5. 2-Phospho-4-(cytidine 5'-diphospho)-2-C-methyl-D-erythritol <=> 2-C-Methyl-D-erythritol 2,4-cyclodiphosphate. 2-Phospho-4-(cytidine 5'-diphospho)-2-C-methyl-D-erythritol <=> 2-C-Methyl-D-erythritol 2,4-cyclodiphosphate + CMP (R05637, EC 4.6.1.12). Catalysed by 2-C-methyl-D-erythritol 2,4-cyclodiphosphate synthase: IAU68_09800.
6. 2-C-Methyl-D-erythritol 2,4-cyclodiphosphate <=> 1-Hydroxy-2-methyl-2-butenyl 4-diphosphate. 2-C-Methyl-D-erythritol 2,4-cyclodiphosphate + 2 Reduced ferredoxin <=> 1-Hydroxy-2-methyl-2-butenyl 4-diphosphate + H2O + 2 Oxidized ferredoxin (R08689, EC 1.17.7.1). Catalysed by (E)-4-hydroxy-3-methylbut-2-enyl-diphosphate synthase: ispG (IAU68_07500). Alternatively: 1-Hydroxy-2-methyl-2-butenyl 4-diphosphate + H2O + Oxidized flavodoxin <=> 2-C-Methyl-D-erythritol 2,4-cyclodiphosphate + Reduced flavodoxin (R10859, EC 1.17.7.3). Catalysed by (E)-4-hydroxy-3-methylbut-2-enyl-diphosphate synthase: ispG.
7. 1-Hydroxy-2-methyl-2-butenyl 4-diphosphate <=> Isopentenyl diphosphate. 1-Hydroxy-2-methyl-2-butenyl 4-diphosphate + 2 Reduced ferredoxin + 2 H+ <=> Isopentenyl diphosphate + 2 Oxidized ferredoxin + H2O (R05884, EC 1.17.7.4). Catalysed by 4-hydroxy-3-methylbut-2-en-1-yl diphosphate reductase: IAU68_04070.
8. Isopentenyl diphosphate <=> Dimethylallyl diphosphate (R01123, EC 5.3.3.2). Catalysed by isopentenyl-diphosphate Delta-isomerase: idi (IAU68_02795).

## Heme biosynthesis, bacteria, glutamyl-tRNA => coproporphyrin III => heme (module M00926, complete in this genome)
1. L-Glutamyl-tRNA(Glu) <=> (S)-4-Amino-5-oxopentanoate. L-Glutamyl-tRNA(Glu) + NADPH + H+ <=> (S)-4-Amino-5-oxopentanoate + tRNA(Glu) + NADP+ (R04109, EC 1.2.1.70). Catalysed by glutamyl-tRNA reductase: IAU68_01165.
2. (S)-4-Amino-5-oxopentanoate <=> 5-Aminolevulinate. 5-Aminolevulinate <=> (S)-4-Amino-5-oxopentanoate (R02272, EC 5.4.3.8). Catalysed by glutamate-1-semialdehyde 2,1-aminomutase: hemL (IAU68_01230).
3. 5-Aminolevulinate <=> Porphobilinogen. 2 5-Aminolevulinate <=> Porphobilinogen + 2 H2O (R00036, EC 4.2.1.24). Catalysed by porphobilinogen synthase: hemB (IAU68_01180).
4. Porphobilinogen <=> Hydroxymethylbilane. 4 Porphobilinogen + H2O <=> Hydroxymethylbilane + 4 Ammonia (R00084, EC 2.5.1.61). Catalysed by hydroxymethylbilane synthase: hemC (IAU68_01170).
5. Hydroxymethylbilane <=> Uroporphyrinogen III. Hydroxymethylbilane <=> Uroporphyrinogen III + H2O (R03165, EC 4.2.1.75). Catalysed by uroporphyrinogen III methyltransferase / synthase: IAU68_01175.
6. Uroporphyrinogen III <=> Coproporphyrinogen III. Uroporphyrinogen III <=> Coproporphyrinogen III + 4 CO2 (R03197, EC 4.1.1.37). Catalysed by uroporphyrinogen decarboxylase: hemE (IAU68_01200).
7. Coproporphyrinogen III <=> Coproporphyrin III. Coproporphyrinogen III + 3 Oxygen <=> Coproporphyrin III + 3 Hydrogen peroxide (R04178, EC 1.3.3.15). Catalysed by protoporphyrinogen/coproporphyrinogen III oxidase: IAU68_01205.
8. Coproporphyrin III <=> Fe-coproporphyrin III. Fe-coproporphyrin III + 2 H+ <=> Coproporphyrin III + Fe2+ (R11329, EC 4.99.1.9). Catalysed by protoporphyrin/coproporphyrin ferrochelatase: IAU68_06060.
9. Fe-coproporphyrin III <=> Heme. Fe-coproporphyrin III + 2 Hydrogen peroxide <=> Heme + 2 CO2 + 4 H2O (R11522, EC 1.3.98.5). Catalysed by hydrogen peroxide-dependent heme synthase: IAU68_06645.

## Deoxyribonucleotide biosynthesis, ADP/GDP/CDP/UDP => dATP/dGTP/dCTP/dUTP (module M00053, complete in this genome)
1. ADP <=> dADP. dADP + Thioredoxin disulfide + H2O <=> Thioredoxin + ADP (R02017, EC 1.17.4.1). Catalysed by ribonucleoside-diphosphate reductase alpha chain: nrdE (IAU68_09370); ribonucleoside-diphosphate reductase beta chain: nrdF (IAU68_09360).
2. dADP <=> dATP. ATP + dADP <=> ADP + dATP (R01137, EC 2.7.4.6). Catalysed by nucleoside-diphosphate kinase: ndk (IAU68_08965).
3. New starting compound: GDP <=> dGDP. dGDP + Thioredoxin disulfide + H2O <=> GDP + Thioredoxin (R02019, EC 1.17.4.1). Catalysed by ribonucleoside-diphosphate reductase alpha chain: nrdE; ribonucleoside-diphosphate reductase beta chain: nrdF.
4. dGDP <=> dGTP. ATP + dGDP <=> ADP + dGTP (R01857, EC 2.7.4.6). Catalysed by nucleoside-diphosphate kinase: ndk.
5. New starting compound: CDP <=> dCDP. dCDP + Thioredoxin disulfide + H2O <=> Thioredoxin + CDP (R02024, EC 1.17.4.1). Catalysed by ribonucleoside-diphosphate reductase alpha chain: nrdE; ribonucleoside-diphosphate reductase beta chain: nrdF.
6. dCDP <=> dCTP. ATP + dCDP <=> ADP + dCTP (R02326, EC 2.7.4.6). Catalysed by nucleoside-diphosphate kinase: ndk.
7. New starting compound: UDP <=> dUDP. dUDP + Thioredoxin disulfide + H2O <=> Thioredoxin + UDP (R02018, EC 1.17.4.1). Catalysed by ribonucleoside-diphosphate reductase alpha chain: nrdE; ribonucleoside-diphosphate reductase beta chain: nrdF.
8. dUDP <=> dUTP. ATP + dUDP <=> ADP + dUTP (R02331, EC 2.7.4.6). Catalysed by nucleoside-diphosphate kinase: ndk.

## Pyrimidine deoxyribonucleotide biosynthesis, UDP => dTTP (module M00938, complete in this genome)
1. UDP <=> dUDP. Reaction R02018 (nrdE, nrdF), as in step 7 of module M00053.
2. dUDP <=> dUTP. Reaction R02331 (ndk), as in step 8 of module M00053.
3. dUTP <=> dUMP. dUTP + H2O <=> dUMP + Diphosphate (R02100, EC 3.6.1.23). Catalysed by dUTP diphosphatase: dut (IAU68_06675).
4. dUMP <=> dTMP. dUMP + 5,10-Methylenetetrahydrofolate <=> Dihydrofolate + dTMP (R02101, EC 2.1.1.45). Catalysed by thymidylate synthase: IAU68_03045. Alternatively: 5,10-Methylenetetrahydrofolate + dUMP + NADPH + H+ <=> Tetrahydrofolate + dTMP + NADP+ (R06613, EC 2.1.1.148). Catalysed by thymidylate synthase (FAD): IAU68_07305.
5. dTMP <=> dTDP. ATP + dTMP <=> ADP + dTDP (R02094, EC 2.7.4.9). Catalysed by dTMP kinase: IAU68_02405.
6. dTDP <=> dTTP. ATP + dTDP <=> ADP + dTTP (R02093, EC 2.7.4.6). Catalysed by nucleoside-diphosphate kinase: ndk.

## UDP-MurNAc biosynthesis, Fru-6P => UDP-MurNAc (module M00995, complete in this genome)
1. D-Fructose 6-phosphate <=> D-Glucosamine 6-phosphate. L-Glutamine + D-Fructose 6-phosphate <=> L-Glutamate + D-Glucosamine 6-phosphate (R00768, EC 2.6.1.16). Catalysed by glutamine---fructose-6-phosphate transaminase (isomerizing): glmS (IAU68_01705).
2. D-Glucosamine 6-phosphate <=> alpha-D-Glucosamine 1-phosphate. alpha-D-Glucosamine 1-phosphate <=> D-Glucosamine 6-phosphate (R02060, EC 5.4.2.10). Catalysed by phosphoglucosamine mutase: IAU68_01900.
3. alpha-D-Glucosamine 1-phosphate <=> N-Acetyl-alpha-D-glucosamine 1-phosphate. Acetyl-CoA + alpha-D-Glucosamine 1-phosphate <=> CoA + N-Acetyl-alpha-D-glucosamine 1-phosphate (R05332, EC 2.3.1.157). Catalysed by bifunctional UDP-N-acetylglucosamine pyrophosphorylase / glucosamine-1-phosphate N-acetyltransferase: glmU (IAU68_03530).
4. N-Acetyl-alpha-D-glucosamine 1-phosphate <=> UDP-N-acetyl-alpha-D-glucosamine. UTP + N-Acetyl-alpha-D-glucosamine 1-phosphate <=> Diphosphate + UDP-N-acetyl-alpha-D-glucosamine (R00416, EC 2.7.7.23). Catalysed by bifunctional UDP-N-acetylglucosamine pyrophosphorylase / glucosamine-1-phosphate N-acetyltransferase: glmU.
5. UDP-N-acetyl-alpha-D-glucosamine <=> UDP-N-acetyl-3-(1-carboxyvinyl)-D-glucosamine. Phosphoenolpyruvate + UDP-N-acetyl-alpha-D-glucosamine <=> UDP-N-acetyl-3-(1-carboxyvinyl)-D-glucosamine + Orthophosphate (R00660, EC 2.5.1.7). Catalysed by UDP-N-acetylglucosamine 1-carboxyvinyltransferase: murA (IAU68_09495).
6. UDP-N-acetyl-3-(1-carboxyvinyl)-D-glucosamine <=> UDP-N-acetylmuramate. UDP-N-acetylmuramate + NAD+ <=> UDP-N-acetyl-3-(1-carboxyvinyl)-D-glucosamine + NADH + H+ (R03191, EC 1.3.1.98). Catalysed by UDP-N-acetylmuramate dehydrogenase: IAU68_01060. Alternatively: UDP-N-acetylmuramate + NADP+ <=> UDP-N-acetyl-3-(1-carboxyvinyl)-D-glucosamine + NADPH + H+ (R03192, EC 1.3.1.98). Catalysed by UDP-N-acetylmuramate dehydrogenase: IAU68_01060.

## Tryptophan biosynthesis, chorismate => tryptophan (module M00023, complete in this genome)
1. Chorismate <=> Anthranilate. Chorismate + Ammonia <=> Anthranilate + Pyruvate + H2O (R00985, EC 4.1.3.27). Catalysed by anthranilate synthase component I: IAU68_11275; anthranilate synthase component II: IAU68_11280. Alternatively: Chorismate + L-Glutamine <=> Anthranilate + Pyruvate + L-Glutamate (R00986, EC 4.1.3.27). Catalysed by anthranilate synthase component I: IAU68_11275; anthranilate synthase component II: IAU68_11280.
2. Anthranilate <=> N-(5-Phospho-D-ribosyl)anthranilate. N-(5-Phospho-D-ribosyl)anthranilate + Diphosphate <=> Anthranilate + 5-Phospho-alpha-D-ribose 1-diphosphate (R01073, EC 2.4.2.18). Catalysed by anthranilate phosphoribosyltransferase: trpD (IAU68_11285).
3. N-(5-Phospho-D-ribosyl)anthranilate <=> 1-(2-Carboxyphenylamino)-1-deoxy-D-ribulose 5-phosphate (R03509, EC 5.3.1.24). Catalysed by indole-3-glycerol phosphate synthase / phosphoribosylanthranilate isomerase: trpCF (IAU68_11290).
4. 1-(2-Carboxyphenylamino)-1-deoxy-D-ribulose 5-phosphate <=> Indoleglycerol phosphate. 1-(2-Carboxyphenylamino)-1-deoxy-D-ribulose 5-phosphate <=> Indoleglycerol phosphate + CO2 + H2O (R03508, EC 4.1.1.48). Catalysed by indole-3-glycerol phosphate synthase: IAU68_07740; indole-3-glycerol phosphate synthase / phosphoribosylanthranilate isomerase: trpCF.
5. Indoleglycerol phosphate <=> L-Tryptophan. L-Serine + Indoleglycerol phosphate <=> L-Tryptophan + D-Glyceraldehyde 3-phosphate + H2O (R02722, EC 4.2.1.20). Catalysed by tryptophan synthase alpha chain: trpA (IAU68_11300); tryptophan synthase beta chain: trpB (IAU68_11295).

## Mycolic acid biosynthesis, meromycolic acid + alpha-carboxyacyl-CoA + trehalose => TMM => TDM/mAGP/GMM (module M00887, complete in this genome)
1. Very-long-chain acyl-CoA <=> Very-long-chain alpha-carboxyacyl-CoA. ATP + Very-long-chain acyl-CoA + HCO3- <=> ADP + Orthophosphate + Very-long-chain alpha-carboxyacyl-CoA (R13256, EC 6.4.1.-). Catalysed by acetyl-CoA/propionyl-CoA/long-chain acyl-CoA carboxylase, biotin carboxylase, biotin carboxyl carrier protein: IAU68_02260, IAU68_03335; long-chain acyl-CoA carboxylase carboxyl transferase subunit: IAU68_10615; propionyl-CoA/long-chain acyl-CoA carboxylase carboxyl transferase subunit: IAU68_02290; acyl-CoA carboxylase epsilon subunit: IAU68_02285.
2. New starting compound: Meromycolic acid <=> Meromycoloyl-[acp Pks13]. ATP + Meromycolic acid + Acyl-carrier protein <=> AMP + Diphosphate + Meromycoloyl-[acp Pks13] (R13274, EC 6.2.1.-). Catalysed by fatty acyl-AMP ligase FadD32: IAU68_10625.
